Pseudomonas_aeruginosa_M55212_SEED_model (liaochen1988/Source_code_for_Pseudomonas_Metabolomics_Paper): Pentose phosphate pathway
Organism: Pseudomonas aeruginosa
14 reactions and 19 genes.
The model file names no subsystems; reactions are grouped by the subsystem or pathway that their identifiers have in BiGG, VMH, KEGG or MetaCyc, so a group may be only a fragment of its pathway.

- ATP + D-Ribose ⇌ ADP + H+ + ribose-5-phosphate in the cytosol_0. ATP:D-ribose 5-phosphotransferase (EC 2.7.1.15), encoded by fig|287.6624.peg.4724.
- ATP + ribose-5-phosphate ⇌ AMP + H+ + PRPP in the cytosol_0. ATP D ribose 5 phosphate diphosphotransferase (EC 2.7.6.1), encoded by fig|287.6624.peg.5958.
- Glyceraldehyde3-phosphate + Sedoheptulose7-phosphate ⇌ ribose-5-phosphate + D-Xylulose5-phosphate in the cytosol_0. Sedoheptulose 7 phosphate D glyceraldehyde 3 phosphate glycolaldehyde transferase (EC 2.2.1.1), encoded by fig|287.6624.peg.591.
- D-Ribulose5-phosphate ⇌ D-Xylulose5-phosphate in the cytosol_0. D-Ribulose-5-phosphate 3-epimerase (EC 5.1.3.1), encoded by fig|287.6624.peg.652 or fig|287.6624.peg.6591.
- Phosphate + D-Xylulose5-phosphate → H2O + Glyceraldehyde3-phosphate + Acetylphosphate in the cytosol_0. D Xylulose 5 phosphate D glyceraldehyde 3 phosphate lyase adding phosphate acetyl phosphate forming (EC 4.1.2.22, 4.1.2.9), encoded by fig|287.6624.peg.2849 or fig|287.6624.peg.1497.
- 2-Keto-3-deoxy-6-phosphogluconate ⇌ Pyruvate + Glyceraldehyde3-phosphate in the cytosol_0. 2 dehydro 3 deoxy D gluconate 6 phosphate D glyceraldehyde 3 phosphate lyase (EC 4.1.2.-, 4.1.2.14), encoded by (fig|287.6624.peg.1996 or fig|287.6624.peg.2039) and (fig|287.6624.peg.1996 or fig|287.6624.peg.2039).
- Glyceraldehyde3-phosphate + Sedoheptulose7-phosphate ⇌ D-fructose-6-phosphate + D-Erythrose4-phosphate in the cytosol_0. sedoheptulose 7 phosphate D glyceraldehyde 3 phosphate glyceronetransferase (EC 2.2.1.2), encoded by fig|287.6624.peg.2433.
- ATP + Glycerate ⇌ ADP + H+ + 2-Phospho-D-glycerate in the cytosol_0. ATP R glycerate 2 phosphotransferase (EC 2.7.1.-, 2.7.1.165, 2.7.1.31), encoded by fig|287.6624.peg.6987.
- ADP + H+ + deoxyribose-5-phosphate ⇌ ATP + Thyminose in the cytosol_0. Deoxyribokinase (EC 2.7.1.15), encoded by fig|287.6624.peg.4724.
- FAD + H+ + GLCN ⇌ 2-Dehydro-D-gluconate + FADH2 in the cytosol_0. D-Gluconate:(acceptor) 2-oxidoreductase (EC 1.1.99.3), encoded by fig|287.6624.peg.5140 or fig|287.6624.peg.5139 or fig|287.6624.peg.5141.
- ATP + GLCN ⇌ ADP + H+ + 6-Phospho-D-gluconate in the cytosol_0. ATP:D-Gluconate 6-phosphotransferase (EC 2.7.1.12), encoded by fig|287.6624.peg.5197 or fig|287.6624.peg.5197.
- 6-Phospho-D-gluconate → H2O + 2-Keto-3-deoxy-6-phosphogluconate in the cytosol_0. 6 Phospho D gluconate hydro lyase2 dehydro 3 deoxy 6 phospho D gluconate forming (EC 4.2.1.12), encoded by fig|287.6624.peg.1983.
- NADP + beta-D-Glucose 6-phosphate ⇌ NADPH + H+ + 6-phospho-D-glucono-1-5-lactone in the cytosol_0. beta-D-Glucose-6-phosphate:NADP+ 1-oxoreductase (EC 1.1.1.49), encoded by fig|287.6624.peg.1994 or fig|287.6624.peg.6906.
- H2O + 6-phospho-D-glucono-1-5-lactone → H+ + 6-Phospho-D-gluconate in the cytosol_0. 6-Phospho-D-glucono-1,5-lactone lactonohydrolase (EC 3.1.1.31), encoded by fig|287.6624.peg.1995.

Genes: fig|287.6624.peg.1996, fig|287.6624.peg.2039, fig|287.6624.peg.4724, fig|287.6624.peg.1983, fig|287.6624.peg.652, fig|287.6624.peg.6591, fig|287.6624.peg.6987, fig|287.6624.peg.1995, fig|287.6624.peg.2433, fig|287.6624.peg.5958, fig|287.6624.peg.5140, fig|287.6624.peg.5139, fig|287.6624.peg.5141, fig|287.6624.peg.2849, fig|287.6624.peg.1497, fig|287.6624.peg.591, fig|287.6624.peg.5197, fig|287.6624.peg.1994, fig|287.6624.peg.6906